One subsystem of AGORA2 uncultured Ruminococcus sp ERR1022393, a genome-scale metabolic model of uncultured Ruminococcus sp ERR1022393, version 2.01: 11 reactions and 23 genes.

- ATP + 5-Phospho-alpha-D-ribose 1-diphosphate → Diphosphate + 1-(5-Phosphoribosyl)-ATP in the cytosol. ATP phosphoribosyltransferase (EC 2.4.2.17), encoded by (uncultured_Ruminococcus_sp_ERR1022393.RAST.CDS.5893 or uncultured_Ruminococcus_sp_ERR1022393.RAST.CDS.5121) or (uncultured_Ruminococcus_sp_ERR1022393.RAST.CDS.5892 or uncultured_Ruminococcus_sp_ERR1022393.RAST.CDS.5122).
- H2O + 1-(5-Phosphoribosyl)-ATP → H+ + Diphosphate + 1-(5-Phosphoribosyl)-AMP in the cytosol. phosphoribosyl-ATP pyrophosphatase (EC 3.6.1.31), encoded by uncultured_Ruminococcus_sp_ERR1022393.RAST.CDS.5885 or uncultured_Ruminococcus_sp_ERR1022393.RAST.CDS.5128.
- H2O + 1-(5-Phosphoribosyl)-AMP → 1-(5-Phosphoribosyl)-5-[(5-phosphoribosylamino)methylideneamino]imidazole-4-carboxamide in the cytosol. phosphoribosyl-AMP cyclohydrolase (EC 3.5.4.19), encoded by uncultured_Ruminococcus_sp_ERR1022393.RAST.CDS.5127 or uncultured_Ruminococcus_sp_ERR1022393.RAST.CDS.5886.
- 1-(5-Phosphoribosyl)-5-[(5-phosphoribosylamino)methylideneamino]imidazole-4-carboxamide ⇌ 5-[(5-phospho-1-deoxyribulos-1-ylamino)methylideneamino]-1-(5-phosphoribosyl)imidazole-4-carboxamide in the cytosol. 1-(5-phosphoribosyl)-5-[(5-phosphoribosylamino)methylideneamino)imidazole-4-carboxamide isomerase (EC 5.3.1.16), encoded by uncultured_Ruminococcus_sp_ERR1022393.RAST.CDS.5302 or uncultured_Ruminococcus_sp_ERR1022393.RAST.CDS.5126.
- L-glutamine + 5-[(5-phospho-1-deoxyribulos-1-ylamino)methylideneamino]-1-(5-phosphoribosyl)imidazole-4-carboxamide → 5-Amino-1-(5-Phospho-D-ribosyl)imidazole-4-carboxamide + D-erythro-1-(Imidazol-4-yl)glycerol 3-phosphate + L-glutamate + H+ in the cytosol. Imidazole-glycerol-3-phosphate synthase (EC 2.4.2.-), encoded by (uncultured_Ruminococcus_sp_ERR1022393.RAST.CDS.4157 or uncultured_Ruminococcus_sp_ERR1022393.RAST.CDS.5888) or (uncultured_Ruminococcus_sp_ERR1022393.RAST.CDS.4158 or uncultured_Ruminococcus_sp_ERR1022393.RAST.CDS.5889).
- D-erythro-1-(Imidazol-4-yl)glycerol 3-phosphate → H2O + 3-(Imidazol-4-yl)-2-oxopropyl phosphate in the cytosol. imidazoleglycerol-phosphate dehydratase (EC 4.2.1.19), encoded by uncultured_Ruminococcus_sp_ERR1022393.RAST.CDS.5125 or uncultured_Ruminococcus_sp_ERR1022393.RAST.CDS.5890.
- 2-Oxoglutarate + L-Histidinol phosphate ⇌ L-glutamate + 3-(Imidazol-4-yl)-2-oxopropyl phosphate in the cytosol. Histidinol-phosphate aminotransferase (EC 2.6.1.9), encoded by uncultured_Ruminococcus_sp_ERR1022393.RAST.CDS.1208 or uncultured_Ruminococcus_sp_ERR1022393.RAST.CDS.5124.
- H2O + L-Histidinol phosphate → L-Histidinol + phosphate in the cytosol. histidinol-phosphatase (EC 3.1.3.15), encoded by uncultured_Ruminococcus_sp_ERR1022393.RAST.CDS.3085 or uncultured_Ruminococcus_sp_ERR1022393.RAST.CDS.5586.
- L-Histidinol + NAD+ ⇌ H+ + L-Histidinal + NADH in the cytosol. L-histidinol:NAD+ oxidoreductase, encoded by uncultured_Ruminococcus_sp_ERR1022393.RAST.CDS.5123 or uncultured_Ruminococcus_sp_ERR1022393.RAST.CDS.5891.
- H2O + L-Histidinal + NAD+ → 2 H+ + L-histidine + NADH in the cytosol. L-histidinal:NAD+ oxidoreductase, encoded by uncultured_Ruminococcus_sp_ERR1022393.RAST.CDS.5123 or uncultured_Ruminococcus_sp_ERR1022393.RAST.CDS.5891.
- H2O + imidazole-4-acetaldehyde + NAD+ → 2 H+ + imidazol-4-ylacetate + NADH in the cytosol. Imidazole Acetaldeyde Dehydrogenase (EC 1.2.1.3), encoded by uncultured_Ruminococcus_sp_ERR1022393.RAST.CDS.988.

Subsystem: Histidine metabolism